Naphthalene degradation in Lacticaseibacillus rhamnosus
Subsystem of Lactobacillus rhamnosus strain Lrh38 (Tjmoutinho/Lactobacillus), a genome-scale metabolic model of Lacticaseibacillus rhamnosus. It holds 7 reactions and 3 genes.
The model file names no subsystems; reactions are grouped by the subsystem or pathway that their identifiers have in BiGG, VMH, KEGG or MetaCyc, so a group may be only a fragment of its pathway.

- H2O + NAD + 3-Methylsalicylaldehyde ⇌ NADH + 2 H+ + 3-Methylsalicylate in the cytosol. rxn04723 (EC 1.2.1.-), encoded by 47715_._279_._peg_._357.
- NAD + (2-Naphthyl)methanol ⇌ NADH + H+ + 2-Naphthaldehyde in the cytosol. (2-naphthyl)methanol:NAD+ oxidoreductase (EC 1.1.1.1), encoded by 47715_._279_._peg_._1696 or 47715_._279_._peg_._635.
- H2O + NAD + 2-Naphthaldehyde ⇌ NADH + 2 H+ + 2-Naphthoic acid in the cytosol. rxn04737 (EC 1.2.1.-), encoded by 47715_._279_._peg_._357.
- H2O + NAD + Salicylaldehyde ⇌ NADH + 2 H+ + SALC in the cytosol. salicylaldehyde:NAD+ oxidoreductase (EC 1.2.1.-, 1.2.1.65), encoded by 47715_._279_._peg_._357.
- NAD + 1-Naphthalenemethanol ⇌ NADH + H+ + 1-Naphthaldehyde in the cytosol. 1-hydroxymethylnaphthalene:NAD+ oxidoreductase (EC 1.1.1.1), encoded by 47715_._279_._peg_._1696 or 47715_._279_._peg_._635.
- H2O + NAD + 1-Naphthaldehyde ⇌ NADH + 2 H+ + 1-Naphthoic acid in the cytosol. rxn04727 (EC 1.2.1.-), encoded by 47715_._279_._peg_._357.
- H2O + NAD + 4-Hydroxymethylsalicylaldehyde ⇌ NADH + 2 H+ + 4-Hydroxymethylsalicylate in the cytosol. rxn04744 (EC 1.2.1.-), encoded by 47715_._279_._peg_._357.

Genes: 47715_._279_._peg_._357, 47715_._279_._peg_._1696, 47715_._279_._peg_._635